Cholesterol metabolism in Escherichia coli KTE74
Subsystem of AGORA2 Escherichia coli KTE74, a genome-scale metabolic model of Escherichia coli KTE74, version 2.01. It holds 5 reactions and 4 genes.

1. Dimethylallyltranstransferase (DMATT), EC 2.5.1.1
   Dimethylallyl diphosphate + Isopentenyl diphosphate => Geranyl diphosphate + Diphosphate  (cytosol)
   Genes: A1UK_RS20880 and unknown gene and A1UK_RS06340 and unknown gene
   Rhea 22411; KEGG R01658; MetaNetX MNXR97512

2. Geranyltranstransferase (GRTT), EC 2.5.1.10
   Geranyl diphosphate + Isopentenyl diphosphate => Farnesyl diphosphate + Diphosphate  (cytosol)
   Genes: (A1UK_RS20880 and A1UK_RS06340 and unknown genes or A1UK_RS20880
   Rhea 19364; KEGG R02003; MetaNetX MNXR99634

3. Farnesyltranstransferase (FRTT), EC 2.5.1.29
   Farnesyl diphosphate + Isopentenyl diphosphate => 2-trans,6-trans,10-trans-geranylgeranyl diphosphate(3-) + Diphosphate  (cytosol)
   Genes: A1UK_RS06340
   MetaNetX MNXR55435

4. Farnesyltranstransferase (Trans, Trans, Cis-Geranylgeranyl Diphosphate-Generating) (FT), EC 2.5.1.-
   Farnesyl diphosphate + Isopentenyl diphosphate => Diphosphate + trans,trans,cis-Geranylgeranyl diphosphate  (cytosol)
   Genes: A1UK_RS22055
   MetaNetX MNXR99666

5. Squalene epoxidase (nad[c]) (SQLE)
   H+ + NADH + O2 + squalene => (S)-2,3-epoxysqualene + H2O + NAD+  (cytosol)
   Genes: WP_001361705.1
   MetaNetX MNXR4898

Genes: A1UK_RS20880, A1UK_RS06340, A1UK_RS22055, WP_001361705.1